One subsystem of Path2Models BMID000000142534, a genome-scale metabolic model of Enterobacter cloacae subsp. dissolvens SDM: 15 reactions and 12 genes.
The model assigns no subsystems; reactions are grouped by the KEGG pathway of their KEGG reaction, so a group may be only a fragment of its pathway. Arrows are two-way because the pipeline did not curate directions.

1. 4-imidazolone-5-propanoate amidohydrolase, EC 3.5.2.7
   H(+) + H2O + 4-Imidazolone-5-propanoate <=> H(+) + N-formimidoyl-L-glutamate(1-)  (intracellular)
   Genes: A3UG_06685

2. N-Formimino-L-glutamate formiminohydrolase, EC 3.5.3.8
   H2O + N-formimidoyl-L-glutamate(1-) <=> formamide + L-glutamate  (intracellular)
   Genes: A3UG_06690

3. 5-Amino-2-oxopentanoate:2-oxoglutarate aminotransferase, EC 2.6.1.9
   3-(imidazol-4-yl)-2-oxopropyl phosphate(2-) + L-glutamate <=> L-histidinol phosphate(1-) + 2-oxoglutarate  (intracellular)
   Genes: A3UG_15035

4. L-Histidinol-phosphate phosphohydrolase, EC 3.1.3.15
   L-histidinol(1+) + phosphate <=> L-histidinol phosphate(1-) + H2O  (intracellular)
   Genes: A3UG_15040

5. R04558, EC 2.4.2.-, 4.1.3.-
   H(+) + D-erythro-1-(imidazol-4-yl)glycerol 3-phosphate(2-) + 5-amino-1-(5-phospho-D-ribosyl)imidazole-4-carboxamide(2-) + L-glutamate <=> 5-[(5-phospho-1-deoxy-D-ribulos-1-ylimino)methylamino]-1-(5-phospho-D-ribosyl)imidazole-4-carboxamide + L-glutamine zwitterion  (intracellular)
   Genes: A3UG_15055 or A3UG_15045

6. N-(5'-Phospho-D-ribosylformimino)-5-amino-1- (5''-phospho-D-ribosyl)-4-imidazolecarboxamide ketol-isomerase, EC 5.3.1.16
   1-(5-phospho-D-ribosyl)-5-[(5-phospho-D-ribosylamino)methylideneamino]imidazole-4-carboxamide(4-) <=> 5-[(5-phospho-1-deoxy-D-ribulos-1-ylimino)methylamino]-1-(5-phospho-D-ribosyl)imidazole-4-carboxamide  (intracellular)
   Genes: A3UG_15050

7. 5-Formiminotetrahydrofolate:L-glutamate N-formiminotransferase, EC 2.1.2.5, 4.3.1.4
   L-glutamate + 5-formimidoyltetrahydrofolate(2-) <=> N-formimidoyl-L-glutamate(1-) + (6S)-5,6,7,8-tetrahydrofolate  (intracellular)
   Genes: A3UG_06690

8. 4,5-Dihydro-4-oxo-5-imidazolepropanoate hydro-lyase, EC 4.2.1.49
   H(+) + 4-Imidazolone-5-propanoate <=> H(+) + H2O + trans-urocanate  (intracellular)
   Genes: A3UG_06700

9. L-histidine ammonia-lyase (urocanate-forming), EC 4.3.1.3
   NH4(+) + trans-urocanate <=> L-histidine zwitterion  (intracellular)
   Genes: A3UG_06705

10. L-histidinal:NAD+ oxidoreductase, EC 1.1.1.23
   H2O + L-histidinal + NAD(+) <=> 2 H(+) + NADH(2-) + L-histidine zwitterion  (intracellular)
   Genes: A3UG_15030

11. L-Histidinol:NAD+ oxidoreductase, EC 1.1.1.23
   H(+) + NADH(2-) + L-histidinal <=> L-histidinol(1+) + NAD(+)  (intracellular)
   Genes: A3UG_15030

12. 1-(5-phospho-D-ribosyl)-ATP:diphosphate phospho-alpha-D-ribosyl-transferase, EC 2.4.2.17
   ATP + 5-phosphoribosyl diphosphate <=> diphosphate(3-) + 1-(5-phospho-D-ribosyl)-ATP  (intracellular)
   Genes: A3UG_15025

13. Phosphoribosyl-ATP pyrophosphohydrolase, EC 3.6.1.31
   H(+) + diphosphate(3-) + 1-(5-phosphoribosyl)-5'-AMP <=> 1-(5-phospho-D-ribosyl)-ATP + H2O  (intracellular)
   Genes: A3UG_15060

14. D-erythro-1-(Imidazol-4-yl)glycerol 3-phosphate hydro-lyase, EC 4.2.1.19
   3-(imidazol-4-yl)-2-oxopropyl phosphate(2-) + H2O <=> D-erythro-1-(imidazol-4-yl)glycerol 3-phosphate(2-)  (intracellular)
   Genes: A3UG_15040

15. 1-(5-phospho-D-ribosyl)-AMP 1,6-hydrolase, EC 3.5.4.19
   1-(5-phospho-D-ribosyl)-5-[(5-phospho-D-ribosylamino)methylideneamino]imidazole-4-carboxamide(4-) <=> 1-(5-phosphoribosyl)-5'-AMP + H2O  (intracellular)
   Genes: A3UG_15060

Subsystem: Histidine metabolism